One subsystem of Generated by homology with MetaCyc database (JunGeng/Microbiota-D3), a genome-scale metabolic model of an organism or community that the file does not name: 6 reactions and 9 genes.

- L-aspartate 4-semialdehyde + pyruvate -> (2S,4S)-4-hydroxy-2,3,4,5-tetrahydrodipicolinate + H+ + H2O in the system. 4-hydroxy-tetrahydrodipicolinate synthase (EC 4.3.3.7), encoded by WP_003498242.1 or WP_003504342.1. PMID 20503968.
- (2S,4S)-4-hydroxy-2,3,4,5-tetrahydrodipicolinate + NADH-P-OR-NOP + H+ -> (S)-2,3,4,5-tetrahydrodipicolinate + NAD(P)+ + H2O in the system. 4-hydroxy-tetrahydrodipicolinate reductase (EC 1.17.1.8), encoded by WP_003504344.1. PMID 4378965.
- L,L-diaminopimelate <-> meso-diaminopimelate in the system. diaminopimelate epimerase (EC 5.1.1.7), encoded by WP_003499542.1 or WP_003499549.1.
- meso-diaminopimelate + H+ -> CO2 + L-lysine in the system. diaminopimelate decarboxylase (EC 4.1.1.20), encoded by WP_003498973.1.
- ATP + L-aspartate -> ADP + L-aspartyl-4-phosphate in the system. aspartate kinase;aspartokinase (EC 2.7.2.4), encoded by WP_003498042.1 or WP_003502902.1.
- L-aspartate 4-semialdehyde + NADP+ + phosphate <-> L-aspartyl-4-phosphate + NADPH + H+ in the system. aspartate semialdehyde dehydrogenase;aspartate-beta-semialdehyde dehydrogenase;aspartate-semialdehyde dehydrogenase (EC 1.2.1.11), encoded by WP_009298123.1.

Subsystem: L-lysine biosynthesis I